Exchange and demand reactions in an organism or community that the file does not name
Subsystem of GCF_020709455.1 (pascalaldo/bigg_models_data), a genome-scale metabolic model of an organism or community that the file does not name. It holds 4 reactions.

Boundary reactions, extracellular space, both ways: 5-Dehydro-D-gluconate; Acetoacetate; Propanoyl phosphate.

Boundary reactions, cytosol, leaves the system: Siroheme.